Nostoc-punctiforme (paromita98/RECONSTRUCTION-OF-GENOME-SCALE-METABOLIC-MODEL): C4 photosynthetic carbon assimilation cycle, NADP-ME type
Organism: Nostoc punctiforme
6 reactions and 7 genes.

1. carbonate hydro-lyase (carbon-dioxide-forming), EC 4.2.1.1
   H+ + H2CO3 ⇌ H2O + CO2  (cytosol)
   Genes: NC_010628_1_4848748_4847252 and NC_010628_1_6156274_6157455 and NC_010628_1_6850751_6850233 and NC_010628_1_6851448_6850861 and NC_010628_1_6939823_6939242
   KEGG R00132, R10092; MetaNetX MNXR100482

2. (S)-Malate:NADP+ oxidoreductase(oxaloacetate-decarboxylating), EC 1.1.1.40
   NADP + L-Malate → CO2 + Pyruvate + NADPH  (cytosol)
   Genes: NC_010628_1_1214588_1215763
   KEGG R00216; MetaNetX MNXR101443

3. ATP:pyruvate,phosphate phosphotransferase, EC 2.7.9.1
   Phosphate + Pyruvate + ATP → PPi + 2 H+ + AMP + Phosphoenolpyruvate  (cytosol)
   KEGG R00206; MetaNetX MNXR103107

4. phosphate:oxaloacetate carboxy-lyase (adding phosphate;phosphoenolpyruvate-forming), EC 4.1.1.31
   H2O + CO2 + Phosphoenolpyruvate → Phosphate + H+ + Oxaloacetate  (cytosol)
   Genes: NC_010628_1_6741841_6744951
   KEGG R00345; MetaNetX MNXR103096

5. oxaloacetate carboxy-lyase (pyruvate-forming), EC 1.1.1.38
   H+ + Oxaloacetate → CO2 + Pyruvate  (cytosol)
   Genes: NC_010628_1_1214588_1215763
   KEGG R00217; MetaNetX MNXR102097

6. (S)-Malate:NADP+ oxidoreductase, EC 1.1.1.82
   NADP + L-Malate ⇌ H+ + NADPH + Oxaloacetate  (cytosol)
   KEGG R00343; MetaNetX MNXR101444

Genes: NC_010628_1_4848748_4847252, NC_010628_1_6156274_6157455, NC_010628_1_6850751_6850233, NC_010628_1_6851448_6850861, NC_010628_1_6939823_6939242, NC_010628_1_1214588_1215763, NC_010628_1_6741841_6744951